One subsystem of Path2Models BMID000000142110, a genome-scale metabolic model of Aggregatibacter actinomycetemcomitans D7S-1: 2 reactions and 2 genes.
The model assigns no subsystems; reactions are grouped by the KEGG pathway of their KEGG reaction, so a group may be only a fragment of its pathway. Arrows are two-way because the pipeline did not curate directions.

1. L-Phenylalanine:2-oxoglutarate aminotransferase, EC 2.6.1.1, 2.6.1.24, 2.6.1.42, 2.6.1.5, 2.6.1.57, 2.6.1.58, 2.6.1.60, 2.6.1.7, 2.6.1.9
   2-oxoglutarate + L-phenylalanine <-> keto-phenylpyruvate + L-glutamate  (intracellular)
   Genes: D7S_00501 or D7S_00527

2. L-phenylalanine:pyruvate aminotransferase, EC 2.6.1.58
   pyruvate + L-phenylalanine <-> keto-phenylpyruvate + L-alanine zwitterion  (intracellular)
   Genes: D7S_00501 or D7S_00527

Subsystem: Tropane, piperidine and pyridine alkaloid biosynthesis